ubiquinol-6 biosynthesis from 4-hydroxybenzoate (eukaryotic) in an organism or community that the file does not name
Subsystem of output (mishakula-group/BioEMMA_article), a genome-scale metabolic model of an organism or community that the file does not name. It holds 13 reactions and 3 genes.

1. S-adenosyl-L-methionine:3-hexaprenyl-4,5-dihydroxylate O-methyltransferase, EC 2.1.1.114
   S-Adenosyl-L-methionine + 3-Hexaprenyl-4,5-dihydroxybenzoate ⇌ H+ + S-Adenosyl-homocysteine + 3-Hexaprenyl-4-hydroxy-5-methoxybenzoate  (cytosol)
   Genes: GJPNBCKF_00955
   KEGG R04711; MetaNetX MNXR94862

2. S-adenosyl-L-methionine:2-nonaprenyl-3-methyl-5-hydroxy-6-methoxy-1,4-benzoquinone 3-O-methyltransferase, EC 2.1.1.64
   S-Adenosyl-L-methionine + 3-Demethylubiquinone-9 ⇌ S-Adenosyl-homocysteine + Ubiquinone-9  (cytosol)
   Genes: GJPNBCKF_00955
   KEGG R07235; MetaNetX MNXR110921

3. 5-demethylubiquinone-8 methyltransferase, EC 2.1.1.64
   S-Adenosyl-L-methionine + 2-Octaprenyl-3-methyl-5-hydroxy-6-methoxy-1,4-benzoquinol ⇌ H+ + S-Adenosyl-homocysteine + Ubiquinol-8  (cytosol)
   Genes: GJPNBCKF_00955
   MetaNetX MNXR97527

4. 3-demethylubiquinone-9 3-o-methyltransferase, EC 2.1.1.64
   S-Adenosyl-L-methionine + 2-Octaprenyl-3-methyl-5-hydroxy-6-methoxy-1,4-benzoquinone ⇌ H+ + S-Adenosyl-homocysteine + Ubiquinone-8  (cytosol)
   Genes: GJPNBCKF_00955
   KEGG R05614; MetaNetX MNXR109714

5. S-adenosyl-L-methionine:2-hexaprenyl-3-methyl-5-hydroxy-6-methoxy-1,4-benzoquinone 3-O-methyltransferase, EC 2.1.1.114
   S-Adenosyl-L-methionine + 2-Hexaprenyl-3-methyl-5-hydroxy-6-methoxy-1,4-benzoquinone ⇌ S-Adenosyl-homocysteine + Ubiquinone-6  (cytosol)
   Genes: GJPNBCKF_00955
   KEGG R02175; MetaNetX MNXR107349

6. S-adenosyl-L-methionine:3-Polyprenyl-4,5-dihydroxylate5-O-methyltransferase, EC 2.1.1.114
   S-Adenosyl-L-methionine + 3-Polyprenyl-4,5-dihydroxybenzoate ⇌ H+ + S-Adenosyl-homocysteine + 3-Polyprenyl-4-hydroxy-5-methoxybenzoate  (cytosol)
   Genes: GJPNBCKF_00955

7. R08781, EC 2.1.1.64
   S-Adenosyl-L-methionine + 2-Polyprenyl-3-methyl-5-hydroxy-6-methoxy-1,4-benzoquinone ⇌ H+ + S-Adenosyl-homocysteine + Q  (cytosol)
   Genes: GJPNBCKF_00955

8. rxn03391, EC 2.1.1.201
   S-Adenosyl-L-methionine + 2-Hexaprenyl-6-methoxy-1,4-benzoquinone → H+ + S-Adenosyl-homocysteine + 2-Hexaprenyl-3-methyl-6-methoxy-1,4-benzoquinone  (cytosol)
   Genes: GJPNBCKF_03113
   KEGG R04983; MetaNetX MNXR109269

9. rxn03397_c0, EC 2.1.1.201
   S-Adenosyl-L-methionine + 2-Octaprenyl-6-methoxy-1,4-benzoquinone → H+ + S-Adenosyl-homocysteine + 2-Octaprenyl-3-methyl-6-methoxy-1,4-benzoquinone  (cytosol)
   Genes: GJPNBCKF_03113
   KEGG R04990; MetaNetX MNXR105158

10. rxn03894, EC 2.5.1.39
   4-Hydroxybenzoate + all-trans-Hexaprenyl diphosphate → PPi + H+ + 3-Hexaprenyl-4-hydroxybenzoate  (cytosol)
   Genes: GJPNBCKF_01729
   KEGG R05616; MetaNetX MNXR100569

11. solanesyl-diphosphate:4-hydroxybenzoate nonaprenyltransferase, EC 2.5.1.39
   4-Hydroxybenzoate + Solanesyl diphosphate → PPi + H+ + Nonaprenyl-4-hydroxybenzoate  (cytosol)
   Genes: GJPNBCKF_01729
   KEGG R07273; MetaNetX MNXR110956

12. 2-Octaprenyl-6-methoxy-benzoquinol methylase, EC 2.1.1.201
   S-Adenosyl-L-methionine + 2-Octaprenyl-6-methoxy-1,4-benzoquinol → H+ + S-Adenosyl-homocysteine + 2-Octaprenyl3-methyl-6-methoxy- 1,4-benzoquinol  (cytosol)
   Genes: GJPNBCKF_03113

13. R08774, EC 2.1.1.201
   S-Adenosyl-L-methionine + 2-Polyprenyl-6-methoxy-1,4-benzoquinone → H+ + S-Adenosyl-homocysteine + 2-Polyprenyl-3-methyl-6-methoxy-1,4-benzoquinone  (cytosol)
   Genes: GJPNBCKF_03113

Genes: GJPNBCKF_00955, GJPNBCKF_03113, GJPNBCKF_01729